Exchange and demand reactions in an organism or community that the file does not name
Subsystem of ModelinRefCondition_pqh2 (SystemsBioinformatics/cbmpy), a genome-scale metabolic model of an organism or community that the file does not name. It holds 61 reactions.

Boundary reactions, cytosol, both ways: DNA; Cyanophycin (multi-Larginyl-poli [L--aspartic acid]) polimer (n); Growing PHB granule; N1-(alpha-D-ribosyl)-5,6-dimethylbenzimidazole.

Boundary reactions, extracellular space, both ways: Phosphate; Fe3+; potassium; Sulfate; H2O; Cu2+; Fe2+; magnesium; Bicarbonate; O2; Sodium; Mn2+; Molybdate; Nitrate; nickel; Calcium; Co2+; H+; Zinc.

Boundary reactions, extracellular space, leaves the system: L-Alanine; L-Glutamate; L-Lysine; Glycine; Ammonium; L-Malate; Succinate; Spermidine; L-Histidine; Cyanate; H2; Pyruvate; L-Leucine; Acetate; Citrate; L-Serine; L-Glutamine; butane-2,3-diol; Putrescine; L-Arginine; D-Glucose; Fumarate; L-Proline; Ethanol; Urea; D-Fructose; CO2; Carbon monoxide; Sucrose; 2-Oxoglutarate; 2-(beta-D-Glucosyl)-sn-glycerol.

Boundary reactions, cytosol, leaves the system: Glycogen; 5-Methylthio-5-deoxy-D-ribulose 1-phosphate; PHB granule; DNA 5-methylcytosine; Cyanophycin (multi-Larginyl-poli [L--aspartic acid]) polimer (n+2).

Boundary reactions, extracellular space, enters the system: Photon.

Boundary reactions, thylakoid lumen, leaves the system: Plastoquinol.